A KEGG organism pathway
Organism: Aeromonas sanarellii (Prokaryotes > Bacteria > other Gammaproteobacteria > Aeromonas) (part 2 of 8)
Projected from a reference pathway through KEGG orthologs, so not all of it need apply to this organism.

Reaction sequence 6
6) New starting compound: 2-Oxobutanoate <=> (S)-2-Aceto-2-hydroxybutanoate. Pyruvate + 2-Oxobutanoate <=> (S)-2-Aceto-2-hydroxybutanoate + CO2 (R08648, EC 2.2.1.6). Catalysed by acetolactate synthase I/II/III large subunit: KXJ75_19540, ilvG; acetolactate synthase I/III small subunit: ilvN; acetolactate synthase II small subunit: ilvM.
7) (S)-2-Aceto-2-hydroxybutanoate <=> (R)-3-Hydroxy-3-methyl-2-oxopentanoate (R05069, EC 1.1.1.86). Catalysed by ketol-acid reductoisomerase: ilvC.
8) (R)-3-Hydroxy-3-methyl-2-oxopentanoate => (R)-2,3-Dihydroxy-3-methylpentanoate. (R)-2,3-Dihydroxy-3-methylpentanoate + NADP+ <=> (R)-3-Hydroxy-3-methyl-2-oxopentanoate + NADPH + H+ (R05068, EC 1.1.1.86). Catalysed by ketol-acid reductoisomerase: ilvC.
9) (R)-2,3-Dihydroxy-3-methylpentanoate <=> (S)-3-Methyl-2-oxopentanoic acid. (R)-2,3-Dihydroxy-3-methylpentanoate <=> (S)-3-Methyl-2-oxopentanoic acid + H2O (R05070, EC 4.2.1.9). Catalysed by dihydroxy-acid dehydratase: ilvD.
10) (S)-3-Methyl-2-oxopentanoic acid <=> L-Isoleucine. L-Isoleucine + 2-Oxoglutarate <=> (S)-3-Methyl-2-oxopentanoic acid + L-Glutamate (R02199, EC 2.6.1.42). Catalysed by branched-chain amino acid aminotransferase: KXJ75_23525.

Reaction sequence 7
1) alpha-D-Glucose <=> alpha-D-Glucose 6-phosphate. ATP + alpha-D-Glucose <=> ADP + alpha-D-Glucose 6-phosphate (R01786, EC 2.7.1.2). Catalysed by glucokinase: glk (KXJ75_15965). Alternatively: Polyphosphate + alpha-D-Glucose <=> Polyphosphate + alpha-D-Glucose 6-phosphate (R02189, EC 2.7.1.63). Catalysed by polyphosphate glucokinase: KXJ75_19395.
2) alpha-D-Glucose 6-phosphate <=> D-Fructose 6-phosphate (R13199, EC 5.3.1.9). Catalysed by glucose-6-phosphate isomerase: pgi (KXJ75_23840).
3) D-Fructose 6-phosphate <=> D-Fructose 1,6-bisphosphate. ATP + D-Fructose 6-phosphate <=> ADP + D-Fructose 1,6-bisphosphate (R00756, EC 2.7.1.11). Catalysed by 6-phosphofructokinase 1: pfkA (KXJ75_12730).
4) D-Fructose 1,6-bisphosphate <=> Glycerone phosphate + D-Glyceraldehyde 3-phosphate (R01068, EC 4.1.2.13). Catalysed by fructose-bisphosphate aldolase, class II: fbaA (KXJ75_03480).
5) Glycerone phosphate <=> D-Glyceraldehyde 3-phosphate. D-Glyceraldehyde 3-phosphate <=> Glycerone phosphate (R01015, EC 5.3.1.1). Catalysed by triosephosphate isomerase (TIM): tpiA (KXJ75_05540), tpiA (KXJ75_12725).
6) D-Glyceraldehyde 3-phosphate <=> 3-Phospho-D-glyceroyl phosphate. D-Glyceraldehyde 3-phosphate + Orthophosphate + NAD+ <=> 3-Phospho-D-glyceroyl phosphate + NADH + H+ (R01061, EC 1.2.1.12). Catalysed by glyceraldehyde 3-phosphate dehydrogenase (phosphorylating): KXJ75_05300, gap (KXJ75_20005).
7) 3-Phospho-D-glyceroyl phosphate <=> 3-Phospho-D-glycerate. ATP + 3-Phospho-D-glycerate <=> ADP + 3-Phospho-D-glyceroyl phosphate (R01512, EC 2.7.2.3). Catalysed by phosphoglycerate kinase: KXJ75_03475.
8) 3-Phospho-D-glycerate <=> 2-Phospho-D-glycerate. 2-Phospho-D-glycerate <=> 3-Phospho-D-glycerate (R01518, EC 5.4.2.12). Catalysed by 2,3-bisphosphoglycerate-independent phosphoglycerate mutase: gpmM (KXJ75_01265).
9) 2-Phospho-D-glycerate <=> Phosphoenolpyruvate. 2-Phospho-D-glycerate <=> Phosphoenolpyruvate + H2O (R00658, EC 4.2.1.11). Catalysed by enolase 1/2/3: eno (KXJ75_03625).
10) Phosphoenolpyruvate <=> Pyruvate. ATP + Pyruvate <=> ADP + Phosphoenolpyruvate (R00200, EC 2.7.1.40). Catalysed by pyruvate kinase: pyk (KXJ75_15975), pykF (KXJ75_16675).

Reaction sequence 8
1) L-Aspartate <=> 4-Phospho-L-aspartate. ATP + L-Aspartate <=> ADP + 4-Phospho-L-aspartate (R00480, EC 2.7.2.4). Catalysed by aspartate kinase: lysC (KXJ75_09465), KXJ75_21420; bifunctional aspartokinase / homoserine dehydrogenase 1: thrA (KXJ75_16765).
2) 4-Phospho-L-aspartate <=> L-Aspartate 4-semialdehyde. L-Aspartate 4-semialdehyde + Orthophosphate + NADP+ <=> 4-Phospho-L-aspartate + NADPH + H+ (R02291, EC 1.2.1.11). Catalysed by aspartate-semialdehyde dehydrogenase: asd (KXJ75_10250), KXJ75_14650.
3) L-Aspartate 4-semialdehyde <=> (2S,4S)-4-Hydroxy-2,3,4,5-tetrahydrodipicolinate. L-Aspartate 4-semialdehyde + Pyruvate <=> (2S,4S)-4-Hydroxy-2,3,4,5-tetrahydrodipicolinate + H2O (R10147, EC 4.3.3.7). Catalysed by 4-hydroxy-tetrahydrodipicolinate synthase: dapA (KXJ75_03000), dapA (KXJ75_19500).
4) (2S,4S)-4-Hydroxy-2,3,4,5-tetrahydrodipicolinate <=> 2,3,4,5-Tetrahydrodipicolinate. 2,3,4,5-Tetrahydrodipicolinate + NAD+ + H2O <=> (2S,4S)-4-Hydroxy-2,3,4,5-tetrahydrodipicolinate + NADH + H+ (R04198, EC 1.17.1.8). Catalysed by 4-hydroxy-tetrahydrodipicolinate reductase: dapB (KXJ75_14870). Alternatively: 2,3,4,5-Tetrahydrodipicolinate + NADP+ + H2O <=> (2S,4S)-4-Hydroxy-2,3,4,5-tetrahydrodipicolinate + NADPH + H+ (R04199, EC 1.17.1.8). Catalysed by 4-hydroxy-tetrahydrodipicolinate reductase: dapB.
5) 2,3,4,5-Tetrahydrodipicolinate <=> N-Succinyl-2-L-amino-6-oxoheptanedioate. Succinyl-CoA + 2,3,4,5-Tetrahydrodipicolinate + H2O <=> CoA + N-Succinyl-2-L-amino-6-oxoheptanedioate (R04365, EC 2.3.1.117). Catalysed by 2,3,4,5-tetrahydropyridine-2,6-dicarboxylate N-succinyltransferase: dapD (KXJ75_17805).
6) N-Succinyl-2-L-amino-6-oxoheptanedioate <=> N-Succinyl-LL-2,6-diaminoheptanedioate. N-Succinyl-LL-2,6-diaminoheptanedioate + 2-Oxoglutarate <=> N-Succinyl-2-L-amino-6-oxoheptanedioate + L-Glutamate (R04475, EC 2.6.1.17). Catalysed by acetylornithine/N-succinyldiaminopimelate aminotransferase: KXJ75_06100.
7) N-Succinyl-LL-2,6-diaminoheptanedioate <=> LL-2,6-Diaminoheptanedioate. N-Succinyl-LL-2,6-diaminoheptanedioate + H2O <=> Succinate + LL-2,6-Diaminoheptanedioate (R02734, EC 3.5.1.18). Catalysed by succinyl-diaminopimelate desuccinylase: dapE (KXJ75_07885).
8) LL-2,6-Diaminoheptanedioate <=> meso-2,6-Diaminoheptanedioate (R02735, EC 5.1.1.7). Catalysed by diaminopimelate epimerase: dapF (KXJ75_02130).
9) meso-2,6-Diaminoheptanedioate <=> L-Lysine. meso-2,6-Diaminoheptanedioate <=> L-Lysine + CO2 (R00451, EC 4.1.1.20). Catalysed by diaminopimelate decarboxylase: lysA (KXJ75_02125).

Reaction sequence 9 (genes listed for only part of it)
1) Sulfur-carrier protein <=> Adenylyl-[sulfur-carrier protein]. Sulfur-carrier protein + ATP <=> Adenylyl-[sulfur-carrier protein] + Diphosphate (R07459, EC 2.7.7.73). Catalysed by sulfur carrier protein ThiS adenylyltransferase: KXJ75_01970.
2) Adenylyl-[sulfur-carrier protein] <=> Thiocarboxy-[sulfur-carrier protein]. [Enzyme]-S-sulfanylcysteine + Adenylyl-[sulfur-carrier protein] + Reduced acceptor <=> AMP + Thiocarboxy-[sulfur-carrier protein] + [Enzyme]-cysteine + Acceptor (R07461, EC 2.8.1.4). Catalysed by tRNA uracil 4-sulfurtransferase: thiI (KXJ75_09045).
3) New starting compound: L-Tyrosine <=> Iminoglycine. L-Tyrosine + S-Adenosyl-L-methionine + Reduced acceptor <=> Iminoglycine + 4-Cresol + 5'-Deoxyadenosine + L-Methionine + Acceptor (R10246, EC 4.1.99.19). Catalysed by 2-iminoacetate synthase: thiH (KXJ75_01985).
4) 1-Deoxy-D-xylulose 5-phosphate + Iminoglycine + Thiocarboxy-[sulfur-carrier protein] <=> 2-[(2R,5Z)-2-Carboxy-4-methylthiazol-5(2H)-ylidene]ethyl phosphate. 1-Deoxy-D-xylulose 5-phosphate + Iminoglycine + Thiocarboxy-[sulfur-carrier protein] <=> 2-[(2R,5Z)-2-Carboxy-4-methylthiazol-5(2H)-ylidene]ethyl phosphate + Sulfur-carrier protein + 2 H2O (R10247, EC 2.8.1.10). Catalysed by thiazole synthase: KXJ75_01980.
5) 2-[(2R,5Z)-2-Carboxy-4-methylthiazol-5(2H)-ylidene]ethyl phosphate <=> 2-(2-Carboxy-4-methylthiazol-5-yl)ethyl phosphate. Reaction R09977. No gene is listed for this step.
6) New starting compound: Aminoimidazole ribotide <=> 4-Amino-2-methyl-5-(phosphooxymethyl)pyrimidine. Aminoimidazole ribotide + S-Adenosyl-L-methionine <=> 4-Amino-2-methyl-5-(phosphooxymethyl)pyrimidine + 5'-Deoxyadenosine + L-Methionine + Formate + CO (R03472, EC 4.1.99.17). Catalysed by phosphomethylpyrimidine synthase: thiC (KXJ75_01960).
7) 4-Amino-2-methyl-5-(phosphooxymethyl)pyrimidine <=> 4-Amino-5-hydroxymethyl-2-methylpyrimidine diphosphate. ATP + 4-Amino-2-methyl-5-(phosphooxymethyl)pyrimidine <=> ADP + 4-Amino-5-hydroxymethyl-2-methylpyrimidine diphosphate (R04509, EC 2.7.4.7). Catalysed by hydroxymethylpyrimidine kinase / phosphomethylpyrimidine kinase / thiamine-phosphate diphosphorylase: thiE (KXJ75_01965).
8) 4-Amino-5-hydroxymethyl-2-methylpyrimidine diphosphate + 2-(2-Carboxy-4-methylthiazol-5-yl)ethyl phosphate <=> Thiamin monophosphate. 4-Amino-5-hydroxymethyl-2-methylpyrimidine diphosphate + 2-(2-Carboxy-4-methylthiazol-5-yl)ethyl phosphate <=> Thiamin monophosphate + Diphosphate + CO2 (R10712, EC 2.5.1.3). Catalysed by hydroxymethylpyrimidine kinase / phosphomethylpyrimidine kinase / thiamine-phosphate diphosphorylase: thiE.
9) Thiamin monophosphate <=> Thiamin diphosphate. ATP + Thiamin monophosphate <=> ADP + Thiamin diphosphate (R00617, EC 2.7.4.16). Catalysed by thiamine-monophosphate kinase: thiL (KXJ75_05450).

Reaction sequence 10
1) ADP <=> dADP. dADP + Thioredoxin disulfide + H2O <=> Thioredoxin + ADP (R02017, EC 1.17.4.1). Catalysed by ribonucleoside-diphosphate reductase alpha chain: nrdA (KXJ75_12515), KXJ75_19620; ribonucleoside-diphosphate reductase beta chain: nrdB (KXJ75_12520).
2) dADP <=> dATP. ATP + dADP <=> ADP + dATP (R01137, EC 2.7.4.6). Catalysed by nucleoside-diphosphate kinase: ndk (KXJ75_13995).
3) New starting compound: GDP <=> dGDP. dGDP + Thioredoxin disulfide + H2O <=> GDP + Thioredoxin (R02019, EC 1.17.4.1). Catalysed by ribonucleoside-diphosphate reductase alpha chain: nrdA, KXJ75_19620; ribonucleoside-diphosphate reductase beta chain: nrdB.
4) dGDP <=> dGTP. ATP + dGDP <=> ADP + dGTP (R01857, EC 2.7.4.6). Catalysed by nucleoside-diphosphate kinase: ndk.
5) New starting compound: CDP <=> dCDP. dCDP + Thioredoxin disulfide + H2O <=> Thioredoxin + CDP (R02024, EC 1.17.4.1). Catalysed by ribonucleoside-diphosphate reductase alpha chain: nrdA, KXJ75_19620; ribonucleoside-diphosphate reductase beta chain: nrdB.
6) dCDP <=> dCTP. ATP + dCDP <=> ADP + dCTP (R02326, EC 2.7.4.6). Catalysed by nucleoside-diphosphate kinase: ndk.
7) New starting compound: UDP <=> dUDP. dUDP + Thioredoxin disulfide + H2O <=> Thioredoxin + UDP (R02018, EC 1.17.4.1). Catalysed by ribonucleoside-diphosphate reductase alpha chain: nrdA, KXJ75_19620; ribonucleoside-diphosphate reductase beta chain: nrdB.
8) dUDP <=> dUTP. ATP + dUDP <=> ADP + dUTP (R02331, EC 2.7.4.6). Catalysed by nucleoside-diphosphate kinase: ndk.

Reaction sequence 11
1) Oxaloacetate <=> Phosphoenolpyruvate. ATP + Oxaloacetate <=> ADP + Phosphoenolpyruvate + CO2 (R00341, EC 4.1.1.49). Catalysed by phosphoenolpyruvate carboxykinase (ATP): pckA (KXJ75_03115).
2) Phosphoenolpyruvate <=> 2-Phospho-D-glycerate. Reaction R00658 (eno), as in step 9 of reaction sequence 7.
3) 2-Phospho-D-glycerate <=> 3-Phospho-D-glycerate. Reaction R01518 (gpmM), as in step 8 of reaction sequence 7.
4) 3-Phospho-D-glycerate <=> 3-Phospho-D-glyceroyl phosphate. Reaction R01512 (KXJ75_03475), as in step 7 of reaction sequence 7.
5) 3-Phospho-D-glyceroyl phosphate <=> D-Glyceraldehyde 3-phosphate. Reaction R01061 (KXJ75_05300, gap), as in step 6 of reaction sequence 7.
6) D-Glyceraldehyde 3-phosphate <=> Glycerone phosphate. Reaction R01015 (tpiA), as in step 5 of reaction sequence 7.
7) Glycerone phosphate + D-Glyceraldehyde 3-phosphate <=> D-Fructose 1,6-bisphosphate. Reaction R01068 (fbaA), as in step 4 of reaction sequence 7.
8) D-Fructose 1,6-bisphosphate <=> D-Fructose 6-phosphate. D-Fructose 1,6-bisphosphate + H2O <=> D-Fructose 6-phosphate + Orthophosphate (R00762, EC 3.1.3.11). Catalysed by fructose-1,6-bisphosphatase II: glpX (KXJ75_02075); fructose-1,6-bisphosphatase I: fbp (KXJ75_10740).

Reaction sequence 12
1) Chorismate <=> 4-Hydroxybenzoate. 4-Hydroxybenzoate + Pyruvate <=> Chorismate (R01302, EC 4.1.3.40). Catalysed by chorismate lyase: KXJ75_00580.
2) 4-Hydroxybenzoate + all-trans-Polyprenyl diphosphate <=> 4-Hydroxy-3-polyprenylbenzoate. all-trans-Polyprenyl diphosphate + 4-Hydroxybenzoate <=> 4-Hydroxy-3-polyprenylbenzoate + Diphosphate (R05000, EC 2.5.1.39). Catalysed by 4-hydroxybenzoate polyprenyltransferase: ubiA (KXJ75_00585).
3) 4-Hydroxy-3-polyprenylbenzoate <=> 2-Polyprenylphenol. 2-Polyprenylphenol + CO2 <=> 4-Hydroxy-3-polyprenylbenzoate (R04985, EC 4.1.1.98). Catalysed by 4-hydroxy-3-polyprenylbenzoate decarboxylase: ubiD (KXJ75_24135); flavin prenyltransferase: KXJ75_03930.
4) 2-Polyprenylphenol <=> 2-Polyprenyl-6-hydroxyphenol. 2-Polyprenylphenol + Prephenate + Acceptor <=> 2-Polyprenyl-6-hydroxyphenol + Phenylpyruvate + CO2 + Reduced acceptor (R13439, EC 1.97.1.15). Catalysed by 2-(all-trans-polyprenyl)phenol 6-hydroxylase (prephenate) UbiU: KXJ75_14065; 2-(all-trans-polyprenyl)phenol 6-hydroxylase (prephenate) UbiV: KXJ75_14070.
5) 2-Polyprenyl-6-hydroxyphenol <=> 2-Polyprenyl-6-methoxyphenol. 2-Polyprenyl-6-hydroxyphenol + S-Adenosyl-L-methionine <=> 2-Polyprenyl-6-methoxyphenol + S-Adenosyl-L-homocysteine (R08769, EC 2.1.1.222). Catalysed by 2-polyprenyl-6-hydroxyphenyl methylase / 3-demethylubiquinone-9 3-methyltransferase: ubiG (KXJ75_12500).
6) 2-Polyprenyl-6-methoxyphenol <=> 2-Methoxy-6-all-trans-polyprenyl-1,4-benzoquinol. 2-Polyprenyl-6-methoxyphenol + Prephenate + Acceptor <=> 2-Methoxy-6-all-trans-polyprenyl-1,4-benzoquinol + Phenylpyruvate + CO2 + Reduced acceptor (R13440, EC 1.97.1.15). Catalysed by 2-(all-trans-polyprenyl)phenol 6-hydroxylase (prephenate) UbiU: KXJ75_14065; 2-(all-trans-polyprenyl)phenol 6-hydroxylase (prephenate) UbiV: KXJ75_14070.
7) 2-Methoxy-6-all-trans-polyprenyl-1,4-benzoquinol <=> 5-Methoxy-2-methyl-3-(all-trans-polyprenyl)benzene-1,4-diol. S-Adenosyl-L-methionine + 2-Methoxy-6-all-trans-polyprenyl-1,4-benzoquinol <=> S-Adenosyl-L-homocysteine + 5-Methoxy-2-methyl-3-(all-trans-polyprenyl)benzene-1,4-diol (R09737, EC 2.1.1.201). Catalysed by demethylmenaquinone methyltransferase / 2-methoxy-6-polyprenyl-1,4-benzoquinol methylase: ubiE (KXJ75_24225).
8) 5-Methoxy-2-methyl-3-(all-trans-polyprenyl)benzene-1,4-diol <=> 3-Demethylubiquinol. 5-Methoxy-2-methyl-3-(all-trans-polyprenyl)benzene-1,4-diol + Prephenate + Acceptor <=> 3-Demethylubiquinol + Phenylpyruvate + CO2 + Reduced acceptor (R13441, EC 1.97.1.15). Catalysed by 2-(all-trans-polyprenyl)phenol 6-hydroxylase (prephenate) UbiU: KXJ75_14065; 2-(all-trans-polyprenyl)phenol 6-hydroxylase (prephenate) UbiV: KXJ75_14070.
9) 3-Demethylubiquinol <=> Ubiquinol. S-Adenosyl-L-methionine + 3-Demethylubiquinol <=> S-Adenosyl-L-homocysteine + Ubiquinol (R12657, EC 2.1.1.64). Catalysed by 2-polyprenyl-6-hydroxyphenyl methylase / 3-demethylubiquinone-9 3-methyltransferase: ubiG.

Reaction sequence 13
1) Oxaloacetate + Propanoyl-CoA <=> 2-Methylcitrate. 2-Methylcitrate + CoA <=> Propanoyl-CoA + Oxaloacetate + H2O (R00931, EC 2.3.3.5). Catalysed by 2-methylcitrate synthase: prpC.
2) 2-Methylcitrate <=> 2-Methyl-trans-aconitate. 2-Methylcitrate <=> 2-Methyl-trans-aconitate + H2O (R11263, EC 4.2.1.117). Catalysed by 2-methylcitrate dehydratase (2-methyl-trans-aconitate forming): acnD (KXJ75_14590).
3) 2-Methyl-trans-aconitate <=> (Z)-But-2-ene-1,2,3-tricarboxylate (R11264, EC 5.3.3.-). Catalysed by 2-methylaconitate isomerase: prpF (KXJ75_14595).
4) (Z)-But-2-ene-1,2,3-tricarboxylate <=> (2S,3R)-3-Hydroxybutane-1,2,3-tricarboxylate. (2S,3R)-3-Hydroxybutane-1,2,3-tricarboxylate <=> (Z)-But-2-ene-1,2,3-tricarboxylate + H2O (R04425, EC 4.2.1.99). Catalysed by aconitate hydratase 2 / 2-methylisocitrate dehydratase: acnB.
5) (2S,3R)-3-Hydroxybutane-1,2,3-tricarboxylate <=> Succinate. (2S,3R)-3-Hydroxybutane-1,2,3-tricarboxylate <=> Pyruvate + Succinate (R00409, EC 4.1.3.30). Catalysed by isocitrate/methylisocitrate lyase: aceA (KXJ75_15485); methylisocitrate lyase: prpB (KXJ75_14580).
6) Succinate <=> Fumarate. Reaction R02164 (sdhA, KXJ75_10190, sdhC, sdhD, frdA, KXJ75_05935, KXJ75_05930, frdD), as in step 8 of reaction sequence 3.
7) Fumarate <=> (S)-Malate. Reaction R01082 (KXJ75_13005, fumC), as in step 9 of reaction sequence 3.
8) (S)-Malate <=> Oxaloacetate. Reaction R00342 (mdh), as in step 10 of reaction sequence 3.

Reaction sequence 14
1) D-Erythrose 4-phosphate <=> 4-Phospho-D-erythronate. D-Erythrose 4-phosphate + NAD+ + H2O <=> 4-Phospho-D-erythronate + NADH + H+ (R01825, EC 1.2.1.72). Catalysed by D-erythrose 4-phosphate dehydrogenase: epd (KXJ75_03470).
2) 4-Phospho-D-erythronate <=> 2-Oxo-3-hydroxy-4-phosphobutanoate. 4-Phospho-D-erythronate + NAD+ <=> 2-Oxo-3-hydroxy-4-phosphobutanoate + NADH + H+ (R04210, EC 1.1.1.290). Catalysed by erythronate-4-phosphate dehydrogenase: KXJ75_14655.
3) 2-Oxo-3-hydroxy-4-phosphobutanoate <=> O-Phospho-4-hydroxy-L-threonine. O-Phospho-4-hydroxy-L-threonine + 2-Oxoglutarate <=> 2-Oxo-3-hydroxy-4-phosphobutanoate + L-Glutamate (R05085, EC 2.6.1.52). Catalysed by phosphoserine aminotransferase: serC (KXJ75_09870).
4) O-Phospho-4-hydroxy-L-threonine <=> 2-Amino-3-oxo-4-phosphonooxybutyrate. O-Phospho-4-hydroxy-L-threonine + NAD+ <=> 2-Amino-3-oxo-4-phosphonooxybutyrate + NADH + H+ (R05681, EC 1.1.1.262). Catalysed by 4-hydroxythreonine-4-phosphate dehydrogenase: pdxA (KXJ75_19270).
5) 2-Amino-3-oxo-4-phosphonooxybutyrate <=> 3-Amino-2-oxopropyl phosphate. 2-Amino-3-oxo-4-phosphonooxybutyrate <=> 3-Amino-2-oxopropyl phosphate + CO2 (R07406, EC 1.1.1.262). Catalysed by 4-hydroxythreonine-4-phosphate dehydrogenase: pdxA.
6) 3-Amino-2-oxopropyl phosphate <=> Pyridoxine phosphate. 3-Amino-2-oxopropyl phosphate + 1-Deoxy-D-xylulose 5-phosphate <=> Pyridoxine phosphate + Orthophosphate + 2 H2O (R05838, EC 2.6.99.2). Catalysed by pyridoxine 5-phosphate synthase: pdxJ (KXJ75_03585).
7) Pyridoxine phosphate <=> Pyridoxal phosphate. Pyridoxine phosphate + Oxygen <=> Hydrogen peroxide + Pyridoxal phosphate (R00278, EC 1.4.3.5). Catalysed by pyridoxamine 5'-phosphate oxidase: pdxH (KXJ75_07130).

Reaction sequence 15
1) D-Fructose 6-phosphate <=> D-Glucosamine 6-phosphate. L-Glutamine + D-Fructose 6-phosphate <=> L-Glutamate + D-Glucosamine 6-phosphate (R00768, EC 2.6.1.16). Catalysed by glutamine---fructose-6-phosphate transaminase (isomerizing): glmS (KXJ75_24400).
2) D-Glucosamine 6-phosphate <=> alpha-D-Glucosamine 1-phosphate. alpha-D-Glucosamine 1-phosphate <=> D-Glucosamine 6-phosphate (R02060, EC 5.4.2.10). Catalysed by phosphoglucosamine mutase: glmM (KXJ75_05535).
3) alpha-D-Glucosamine 1-phosphate <=> N-Acetyl-alpha-D-glucosamine 1-phosphate. Acetyl-CoA + alpha-D-Glucosamine 1-phosphate <=> CoA + N-Acetyl-alpha-D-glucosamine 1-phosphate (R05332, EC 2.3.1.157). Catalysed by bifunctional UDP-N-acetylglucosamine pyrophosphorylase / glucosamine-1-phosphate N-acetyltransferase: glmU (KXJ75_24430).
4) N-Acetyl-alpha-D-glucosamine 1-phosphate <=> UDP-N-acetyl-alpha-D-glucosamine. UTP + N-Acetyl-alpha-D-glucosamine 1-phosphate <=> Diphosphate + UDP-N-acetyl-alpha-D-glucosamine (R00416, EC 2.7.7.23). Catalysed by bifunctional UDP-N-acetylglucosamine pyrophosphorylase / glucosamine-1-phosphate N-acetyltransferase: glmU.
5) UDP-N-acetyl-alpha-D-glucosamine <=> UDP-N-acetyl-3-(1-carboxyvinyl)-D-glucosamine. Phosphoenolpyruvate + UDP-N-acetyl-alpha-D-glucosamine <=> UDP-N-acetyl-3-(1-carboxyvinyl)-D-glucosamine + Orthophosphate (R00660, EC 2.5.1.7). Catalysed by UDP-N-acetylglucosamine 1-carboxyvinyltransferase: murA (KXJ75_22020).
6) UDP-N-acetyl-3-(1-carboxyvinyl)-D-glucosamine <=> UDP-N-acetylmuramate. UDP-N-acetylmuramate + NAD+ <=> UDP-N-acetyl-3-(1-carboxyvinyl)-D-glucosamine + NADH + H+ (R03191, EC 1.3.1.98). Catalysed by UDP-N-acetylmuramate dehydrogenase: murB (KXJ75_22810). Alternatively: UDP-N-acetylmuramate + NADP+ <=> UDP-N-acetyl-3-(1-carboxyvinyl)-D-glucosamine + NADPH + H+ (R03192, EC 1.3.1.98). Catalysed by UDP-N-acetylmuramate dehydrogenase: murB.

Reaction sequence 16
1) Chorismate <=> Anthranilate. Chorismate + Ammonia <=> Anthranilate + Pyruvate + H2O (R00985, EC 4.1.3.27). Catalysed by anthranilate synthase component I: KXJ75_16200; anthranilate synthase component II: KXJ75_16205. Alternatively: Chorismate + L-Glutamine <=> Anthranilate + Pyruvate + L-Glutamate (R00986, EC 4.1.3.27). Catalysed by anthranilate synthase component I: KXJ75_16200; anthranilate synthase component II: KXJ75_16205.
2) Anthranilate <=> N-(5-Phospho-D-ribosyl)anthranilate. N-(5-Phospho-D-ribosyl)anthranilate + Diphosphate <=> Anthranilate + 5-Phospho-alpha-D-ribose 1-diphosphate (R01073, EC 2.4.2.18). Catalysed by anthranilate phosphoribosyltransferase: trpD (KXJ75_16210).
3) N-(5-Phospho-D-ribosyl)anthranilate <=> 1-(2-Carboxyphenylamino)-1-deoxy-D-ribulose 5-phosphate (R03509, EC 5.3.1.24). Catalysed by indole-3-glycerol phosphate synthase / phosphoribosylanthranilate isomerase: trpCF (KXJ75_16215).
4) 1-(2-Carboxyphenylamino)-1-deoxy-D-ribulose 5-phosphate <=> Indoleglycerol phosphate. 1-(2-Carboxyphenylamino)-1-deoxy-D-ribulose 5-phosphate <=> Indoleglycerol phosphate + CO2 + H2O (R03508, EC 4.1.1.48). Catalysed by indole-3-glycerol phosphate synthase / phosphoribosylanthranilate isomerase: trpCF.
5) Indoleglycerol phosphate <=> L-Tryptophan. L-Serine + Indoleglycerol phosphate <=> L-Tryptophan + D-Glyceraldehyde 3-phosphate + H2O (R02722, EC 4.2.1.20). Catalysed by tryptophan synthase alpha chain: trpA (KXJ75_16225); tryptophan synthase beta chain: trpB (KXJ75_16220).

Reaction sequence 17
1) Acetyl-CoA + Oxaloacetate <=> Citrate. Reaction R00351 (KXJ75_10170, prpC), as in step 1 of reaction sequence 3.
2) Citrate <=> cis-Aconitate. Reaction R01325 (acnB), as in step 2 of reaction sequence 3.
3) cis-Aconitate <=> Isocitrate. Reaction R01900 (acnB), as in step 2 of reaction sequence 3.
4) Isocitrate <=> Glyoxylate. Isocitrate <=> Succinate + Glyoxylate (R00479, EC 4.1.3.1). Catalysed by isocitrate/methylisocitrate lyase: aceA.
5) Acetyl-CoA + Glyoxylate <=> (S)-Malate. (S)-Malate + CoA <=> Acetyl-CoA + H2O + Glyoxylate (R00472, EC 2.3.3.9). Catalysed by malate synthase: aceB (KXJ75_15480).
6) (S)-Malate <=> Oxaloacetate. Reaction R00342 (mdh), as in step 10 of reaction sequence 3.

Reaction sequence 18
1) L-Aspartate <=> 4-Phospho-L-aspartate. Reaction R00480 (lysC, KXJ75_21420, thrA), as in step 1 of reaction sequence 8.
2) 4-Phospho-L-aspartate <=> L-Aspartate 4-semialdehyde. Reaction R02291 (asd, KXJ75_14650), as in step 2 of reaction sequence 8.
3) L-Aspartate 4-semialdehyde <=> L-Homoserine. L-Homoserine + NAD+ <=> L-Aspartate 4-semialdehyde + NADH + H+ (R01773, EC 1.1.1.3). Catalysed by bifunctional aspartokinase / homoserine dehydrogenase 1: thrA. Alternatively: L-Homoserine + NADP+ <=> L-Aspartate 4-semialdehyde + NADPH + H+ (R01775, EC 1.1.1.3). Catalysed by bifunctional aspartokinase / homoserine dehydrogenase 1: thrA.
4) L-Homoserine <=> O-Phospho-L-homoserine. ATP + L-Homoserine <=> ADP + O-Phospho-L-homoserine (R01771, EC 2.7.1.39). Catalysed by homoserine kinase: thrB (KXJ75_16760).
5) O-Phospho-L-homoserine <=> L-Threonine. O-Phospho-L-homoserine + H2O <=> L-Threonine + Orthophosphate (R01466, EC 4.2.3.1). Catalysed by threonine synthase: thrC (KXJ75_16755).

Reaction sequence 19
1) UDP <=> dUDP. Reaction R02018 (nrdA, KXJ75_19620, nrdB), as in step 7 of reaction sequence 10.
2) dUDP <=> dUTP. Reaction R02331 (ndk), as in step 8 of reaction sequence 10.
3) dUTP <=> dUMP. dUTP + H2O <=> dUMP + Diphosphate (R02100, EC 3.6.1.23). Catalysed by dUTP diphosphatase: dut (KXJ75_23820).
4) dUMP <=> dTMP. dUMP + 5,10-Methylenetetrahydrofolate <=> Dihydrofolate + dTMP (R02101, EC 2.1.1.45). Catalysed by thymidylate synthase: KXJ75_20830.
5) dTMP <=> dTDP. ATP + dTMP <=> ADP + dTDP (R02094, EC 2.7.4.9). Catalysed by dTMP kinase: tmk (KXJ75_11970).
6) dTDP <=> dTTP. ATP + dTDP <=> ADP + dTTP (R02093, EC 2.7.4.6). Catalysed by nucleoside-diphosphate kinase: ndk.

Reaction sequence 20
1) L-Glutamate <=> N-Acetyl-L-glutamate. Acetyl-CoA + L-Glutamate <=> CoA + N-Acetyl-L-glutamate (R00259, EC 2.3.1.1). Catalysed by amino-acid N-acetyltransferase: argA (KXJ75_09470).
2) N-Acetyl-L-glutamate <=> N-Acetyl-L-glutamate 5-phosphate. ATP + N-Acetyl-L-glutamate <=> ADP + N-Acetyl-L-glutamate 5-phosphate (R02649, EC 2.7.2.8). Catalysed by acetylglutamate kinase: argB (KXJ75_03325).
3) N-Acetyl-L-glutamate 5-phosphate <=> N-Acetyl-L-glutamate 5-semialdehyde. N-Acetyl-L-glutamate 5-semialdehyde + Orthophosphate + NADP+ <=> N-Acetyl-L-glutamate 5-phosphate + NADPH + H+ (R03443, EC 1.2.1.38). Catalysed by N-acetyl-gamma-glutamyl-phosphate reductase: argC (KXJ75_03320).
4) N-Acetyl-L-glutamate 5-semialdehyde <=> N-Acetylornithine. N-Acetylornithine + 2-Oxoglutarate <=> N-Acetyl-L-glutamate 5-semialdehyde + L-Glutamate (R02283, EC 2.6.1.11). Catalysed by acetylornithine/N-succinyldiaminopimelate aminotransferase: KXJ75_06100.
5) N-Acetylornithine <=> L-Ornithine. N-Acetylornithine + H2O <=> Acetate + L-Ornithine (R00669, EC 3.5.1.16). Catalysed by acetylornithine deacetylase: argE (KXJ75_03315).

Reaction sequence 21
1) IMP <=> Xanthosine 5'-phosphate. IMP + NAD+ + H2O <=> Xanthosine 5'-phosphate + NADH + H+ (R01130, EC 1.1.1.205). Catalysed by IMP dehydrogenase: guaB (KXJ75_10515).
2) Xanthosine 5'-phosphate <=> GMP. ATP + Xanthosine 5'-phosphate + Ammonia <=> AMP + Diphosphate + GMP (R01230, EC 6.3.5.2). Catalysed by GMP synthase (glutamine-hydrolysing): guaA (KXJ75_10520). Alternatively: ATP + Xanthosine 5'-phosphate + L-Glutamine + H2O <=> AMP + Diphosphate + GMP + L-Glutamate (R01231, EC 6.3.5.2). Catalysed by GMP synthase (glutamine-hydrolysing): guaA.
3) GMP <=> GDP. ATP + GMP <=> ADP + GDP (R00332, EC 2.7.4.8). Catalysed by guanylate kinase: gmk (KXJ75_00165).
4) GDP <=> GTP. ATP + GDP <=> ADP + GTP (R00330, EC 2.7.4.6). Catalysed by nucleoside-diphosphate kinase: ndk.

Reaction sequence 22
1) UMP <=> UDP. ATP + UMP <=> ADP + UDP (R00158, EC 2.7.4.22). Catalysed by uridylate kinase: pyrH (KXJ75_17780).
2) UDP <=> UTP. ATP + UDP <=> ADP + UTP (R00156, EC 2.7.4.6). Catalysed by nucleoside-diphosphate kinase: ndk.
3) UTP <=> CTP. ATP + UTP + Ammonia <=> ADP + Orthophosphate + CTP (R00571, EC 6.3.4.2). Catalysed by CTP synthase: pyrG (KXJ75_03620). Alternatively: ATP + UTP + L-Glutamine + H2O <=> ADP + Orthophosphate + CTP + L-Glutamate (R00573, EC 6.3.4.2). Catalysed by CTP synthase: pyrG.
4) CTP <=> CDP. ATP + CDP <=> ADP + CTP (R00570, EC 2.7.4.6). Catalysed by nucleoside-diphosphate kinase: ndk.

Reaction sequence 23
1) Sedoheptulose 7-phosphate <=> D-glycero-beta-D-manno-Heptose 7-phosphate (R05645, EC 5.3.1.28). Catalysed by D-sedoheptulose 7-phosphate isomerase: lpcA (KXJ75_08325).
2) D-glycero-beta-D-manno-Heptose 7-phosphate <=> D-glycero-beta-D-manno-Heptose 1,7-bisphosphate. ATP + D-glycero-beta-D-manno-Heptose 7-phosphate <=> ADP + D-glycero-beta-D-manno-Heptose 1,7-bisphosphate (R05646, EC 2.7.1.167). Catalysed by D-beta-D-heptose 7-phosphate kinase / D-beta-D-heptose 1-phosphate adenosyltransferase: hldE (KXJ75_21810).
3) D-glycero-beta-D-manno-Heptose 1,7-bisphosphate <=> D-glycero-beta-D-manno-Heptose 1-phosphate. D-glycero-beta-D-manno-Heptose 1,7-bisphosphate + H2O <=> D-glycero-beta-D-manno-Heptose 1-phosphate + Orthophosphate (R05647, EC 3.1.3.82). Catalysed by D-glycero-D-manno-heptose 1,7-bisphosphate phosphatase: gmhB (KXJ75_22685).
4) D-glycero-beta-D-manno-Heptose 1-phosphate <=> ADP-D-glycero-beta-D-manno-heptose. ATP + D-glycero-beta-D-manno-Heptose 1-phosphate <=> Diphosphate + ADP-D-glycero-beta-D-manno-heptose (R05644, EC 2.7.7.70). Catalysed by D-beta-D-heptose 7-phosphate kinase / D-beta-D-heptose 1-phosphate adenosyltransferase: hldE.
5) ADP-D-glycero-beta-D-manno-heptose <=> ADP-L-glycero-beta-D-manno-heptose (R05176, EC 5.1.3.20). Catalysed by ADP-L-glycero-D-manno-heptose 6-epimerase: rfaD (KXJ75_00530).

Reaction sequence 24
1) L-Aspartate <=> Iminoaspartate. L-Aspartate + Oxygen <=> Iminoaspartate + Hydrogen peroxide (R00481, EC 1.4.3.16). Catalysed by L-aspartate oxidase: nadB (KXJ75_03535).
2) Iminoaspartate <=> Quinolinate. Quinolinate + 2 H2O + Orthophosphate <=> Iminoaspartate + Glycerone phosphate (R04292, EC 2.5.1.72). Catalysed by quinolinate synthase: nadA (KXJ75_20015).
3) Quinolinate <=> Nicotinate D-ribonucleotide. Nicotinate D-ribonucleotide + Diphosphate + CO2 <=> Quinolinate + 5-Phospho-alpha-D-ribose 1-diphosphate (R03348, EC 2.4.2.19). Catalysed by nicotinate-nucleotide pyrophosphorylase (carboxylating): nadC (KXJ75_02625).
4) Nicotinate D-ribonucleotide <=> Deamino-NAD+. ATP + Nicotinate D-ribonucleotide <=> Diphosphate + Deamino-NAD+ (R03005, EC 2.7.7.18). Catalysed by nicotinate-nucleotide adenylyltransferase: nadD (KXJ75_05755).
5) Deamino-NAD+ <=> NAD+. ATP + Deamino-NAD+ + L-Glutamine + H2O <=> AMP + Diphosphate + NAD+ + L-Glutamate (R00257, EC 6.3.5.1). Catalysed by NAD+ synthase (glutamine-hydrolysing): KXJ75_20620.

Reaction sequence 25
1) D-Fructose 6-phosphate + D-Glyceraldehyde 3-phosphate <=> D-Erythrose 4-phosphate + D-Xylulose 5-phosphate (R01067, EC 2.2.1.1). Catalysed by transketolase: tkt (KXJ75_06615).
2) D-Erythrose 4-phosphate + D-Fructose 6-phosphate <=> Sedoheptulose 7-phosphate + D-Glyceraldehyde 3-phosphate. Sedoheptulose 7-phosphate + D-Glyceraldehyde 3-phosphate <=> D-Erythrose 4-phosphate + D-Fructose 6-phosphate (R08575, EC 2.2.1.2). Catalysed by transaldolase: tal (KXJ75_06545).

Name of this pathway: Metabolic pathways - Aeromonas sanarellii
KEGG pathway asaa01100
